One subsystem of AGORA2 Rothia mucilaginosa ATCC 25296, a genome-scale metabolic model of Rothia mucilaginosa ATCC 25296, version 2.01: 11 reactions and 14 genes.

1. Glycine oxidase, EC 1.4.3.19
   Glycine + O2 -> Hydrogen peroxide + Iminoglycine  (cytosol)
   Genes: 553201.3.1448.peg

2. Thiazole synthase
   1-deoxy-D-xylulose 5-phosphate + Iminoglycine + Thiocarboxy-[ThiS protein] <-> 2-[(2R,5Z)-2-Carboxy-4-methylthiazol-5(2H)-ylidene]ethyl phosphate + 2 Water + proton + [ThiS protein]  (cytosol)
   Genes: 553201.3.1450.peg

3. Glycine oxidase, EC 1.4.3.19, 1.4.3.3
   Glycine + Water + O2 -> glyoxylate + Hydrogen peroxide + Ammonium  (cytosol)
   Genes: thiO or thiO

4. thiazole phosphate synthesis
   ATP + L-cysteine + 1-deoxy-D-xylulose 5-phosphate + L-tyrosine -> 4-Hydroxy-benzyl alcohol + 4-Methyl-5-(2-phosphoethyl)-thiazole + L-alanine + AMP + Carbon dioxide + Water + proton + Diphosphate  (cytosol)
   Genes: ROTMU0001_RS07470 and unknown gene and (ROTMU0001_RS07475 or ROTMU0001_RS04505) and (ROTMU0001_RS05450 or ROTMU0001_RS05450 or ROTMU0001_RS06865) and unknown genes

5. thiamine-phosphate diphosphorylase, EC 2.5.1.3
   2-Methyl-4-amino-5-hydroxymethylpyrimidine diphosphate + 4-Methyl-5-(2-phosphoethyl)-thiazole + proton -> Diphosphate + Thiamin monophosphate  (cytosol)
   Genes: ROTMU0001_RS07455

6. thiamine-phosphate kinase, EC 2.7.4.16
   ATP + Thiamin monophosphate -> ADP + Thiamine diphosphate  (cytosol)
   Genes: ROTMU0001_RS00270 or ROTMU0001_RS00270

7. Thiamine-phosphate diphosphorylase
   2-Methyl-4-amino-5-hydroxymethylpyrimidine diphosphate + 4-Methyl-5-[2-(phosphonooxy)ethyl]-1,3-thiazole-2-carboxylate + 2 proton <-> Carbon dioxide + Diphosphate + Thiamin monophosphate  (cytosol)
   Genes: 553201.3.1447_5.peg

8. Thiamin Pyrophosphokinase (Ec 2.7.6.2)
   ATP + Thiamin -> AMP + proton + Thiamine diphosphate  (cytosol)

9. thiaminase, EC 3.5.99.2
   Water + Thiamin -> 4-Amino-5-hydroxymethyl-2-methylpyrimidine + 4-Methyl-5-(2-hydroxyethyl)-thiazole + proton  (cytosol)
   Genes: ROTMU0001_RS07765

10. hydroxymethylpyrimidine kinase (ATP), EC 2.7.1.49
   4-Amino-5-hydroxymethyl-2-methylpyrimidine + ATP -> 4-Amino-2-methyl-5-phosphomethylpyrimidine + ADP + proton  (cytosol)
   Genes: ROTMU0001_RS08125

11. phosphomethylpyrimidine kinase, EC 2.7.4.7
   4-Amino-2-methyl-5-phosphomethylpyrimidine + ATP -> 2-Methyl-4-amino-5-hydroxymethylpyrimidine diphosphate + ADP  (cytosol)
   Genes: 553201.3.1575_18.peg

Subsystem: Thiamine metabolism